One subsystem of Aliivibrio_sp_A10_bc56_testmultiplegenomes (TheMEMOLab/SalmonMicrobialGenomeAtlas_SMGA), a genome-scale metabolic model of an organism or community that the file does not name: 15 reactions and 15 genes.

1. adenylsuccinate lyase, EC 4.3.2.2
   N6-(1,2-Dicarboxyethyl)-AMP ⇌ AMP + Fumarate  (cytosol)
   Genes: Aliivibrio_sp._A10_bc56__testmultiplegenomes.RAST.CDS.275 or Aliivibrio_sp._A10_bc56__testmultiplegenomes.RAST.CDS.275

2. adenylosuccinate lyase, EC 4.3.2.2
   (S)-2-[5-Amino-1-(5-phospho-D-ribosyl)imidazole-4-carboxamido]succinate ⇌ 5-Amino-1-(5-Phospho-D-ribosyl)imidazole-4-carboxamide + Fumarate  (cytosol)
   Genes: Aliivibrio_sp._A10_bc56__testmultiplegenomes.RAST.CDS.275

3. Phosphoribosylaminoimidazolecarboxamide Formyltransferase, EC 2.1.2.3
   10-Formyltetrahydrofolate + 5-Amino-1-(5-Phospho-D-ribosyl)imidazole-4-carboxamide ⇌ 5-Formamido-1-(5-phospho-D-ribosyl)imidazole-4-carboxamide + 5,6,7,8-Tetrahydrofolate  (cytosol)
   Genes: Aliivibrio_sp._A10_bc56__testmultiplegenomes.RAST.CDS.896 or Aliivibrio_sp._A10_bc56__testmultiplegenomes.RAST.CDS.897

4. IMP Cyclohydrolase, EC 2.1.2.3, 3.5.4.10
   H2O + IMP ⇌ 5-Formamido-1-(5-phospho-D-ribosyl)imidazole-4-carboxamide  (cytosol)
   Genes: Aliivibrio_sp._A10_bc56__testmultiplegenomes.RAST.CDS.897 or Aliivibrio_sp._A10_bc56__testmultiplegenomes.RAST.CDS.896

5. 1-(5-Phosphoribosyl)-5-amino-4-imidazolecarboxamide:pyrophosphate phosphoribosyltransferase
   5-Amino-4-imidazolecarboxyamide + 5-Phospho-alpha-D-ribose 1-diphosphate → 5-Amino-1-(5-Phospho-D-ribosyl)imidazole-4-carboxamide + H+ + Diphosphate  (cytosol)
   Genes: Aliivibrio_sp._A10_bc56__testmultiplegenomes.RAST.CDS.177

6. phosphoribosylaminoimidazole carboxylase (mutase rxn), EC 5.4.99.18
   5-amino-1-(5-phospho-D-ribosyl)imidazole-4-carboxylate ⇌ 5-phosphoribosyl-5-carboxyaminoimidazole  (cytosol)
   Genes: Aliivibrio_sp._A10_bc56__testmultiplegenomes.RAST.CDS.1033

7. Glutamine Phosphoribosyldiphosphate Amidotransferase, EC 2.4.2.14
   L-glutamine + H2O + 5-Phospho-alpha-D-ribose 1-diphosphate → L-glutamate + Diphosphate + 5-Phospho-beta-D-ribosylamine  (cytosol)
   Genes: Aliivibrio_sp._A10_bc56__testmultiplegenomes.RAST.CDS.181

8. phosphoribosylglycinamide synthetase
   ATP + Glycine + 5-Phospho-beta-D-ribosylamine → ADP + N1-(5-Phospho-D-ribosyl)glycinamide + H+ + phosphate  (cytosol)
   Genes: Aliivibrio_sp._A10_bc56__testmultiplegenomes.RAST.CDS.898

9. phosphoribosylglycinamide formyltransferase, irreversible
   10-Formyltetrahydrofolate + N1-(5-Phospho-D-ribosyl)glycinamide → N2-Formyl-N1-(5-phospho-D-ribosyl)glycinamide + H+ + 5,6,7,8-Tetrahydrofolate  (cytosol)
   Genes: Aliivibrio_sp._A10_bc56__testmultiplegenomes.RAST.CDS.434

10. Phosphoribosylformylglycinamidine Synthase, EC 6.3.5.3
   ATP + N2-Formyl-N1-(5-phospho-D-ribosyl)glycinamide + L-glutamine + H2O → ADP + 2-(Formamido)-N1-(5-phospho-D-ribosyl)acetamidine + L-glutamate + H+ + phosphate  (cytosol)
   Genes: Aliivibrio_sp._A10_bc56__testmultiplegenomes.RAST.CDS.1714 and Aliivibrio_sp._A10_bc56__testmultiplegenomes.RAST.CDS.1714

11. phosphoribosylaminoimidazole synthase, EC 6.3.3.1
   ATP + 2-(Formamido)-N1-(5-phospho-D-ribosyl)acetamidine → ADP + 5-amino-1-(5-phospho-D-ribosyl)imidazole + 2 H+ + phosphate  (cytosol)
   Genes: Aliivibrio_sp._A10_bc56__testmultiplegenomes.RAST.CDS.433

12. phosphoribosylaminoimidazole carboxylase, EC 6.3.4.18
   5-amino-1-(5-phospho-D-ribosyl)imidazole + ATP + Bicarbonate → 5-phosphoribosyl-5-carboxyaminoimidazole + ADP + H+ + phosphate  (cytosol)
   Genes: Aliivibrio_sp._A10_bc56__testmultiplegenomes.RAST.CDS.1034

13. GAR transformylase-T, EC 2.1.2, 2.1.2.-
   ATP + Formate + N1-(5-Phospho-D-ribosyl)glycinamide → ADP + N2-Formyl-N1-(5-phospho-D-ribosyl)glycinamide + H+ + phosphate  (cytosol)
   Genes: Aliivibrio_sp._A10_bc56__testmultiplegenomes.RAST.CDS.2648

14. Insosine Kinase, EC 2.7.1.73
   ATP + Inosine → ADP + H+ + IMP  (cytosol)
   Genes: Aliivibrio_sp._A10_bc56__testmultiplegenomes.RAST.CDS.3600 or Aliivibrio_sp._A10_bc56__testmultiplegenomes.RAST.CDS.1997

15. phosphoribosylaminoimidazolesuccinocarboxamide synthase, EC 6.3.2.6
   5-amino-1-(5-phospho-D-ribosyl)imidazole-4-carboxylate + L-aspartate + ATP → (S)-2-[5-Amino-1-(5-phospho-D-ribosyl)imidazole-4-carboxamido]succinate + ADP + H+ + phosphate  (cytosol)
   Genes: Aliivibrio_sp._A10_bc56__testmultiplegenomes.RAST.CDS.2660

Genes: Aliivibrio_sp._A10_bc56__testmultiplegenomes.RAST.CDS.275, Aliivibrio_sp._A10_bc56__testmultiplegenomes.RAST.CDS.177, Aliivibrio_sp._A10_bc56__testmultiplegenomes.RAST.CDS.896, Aliivibrio_sp._A10_bc56__testmultiplegenomes.RAST.CDS.897, Aliivibrio_sp._A10_bc56__testmultiplegenomes.RAST.CDS.1034, Aliivibrio_sp._A10_bc56__testmultiplegenomes.RAST.CDS.1033, Aliivibrio_sp._A10_bc56__testmultiplegenomes.RAST.CDS.434, Aliivibrio_sp._A10_bc56__testmultiplegenomes.RAST.CDS.2648, Aliivibrio_sp._A10_bc56__testmultiplegenomes.RAST.CDS.181, Aliivibrio_sp._A10_bc56__testmultiplegenomes.RAST.CDS.3600, Aliivibrio_sp._A10_bc56__testmultiplegenomes.RAST.CDS.1997, Aliivibrio_sp._A10_bc56__testmultiplegenomes.RAST.CDS.898, Aliivibrio_sp._A10_bc56__testmultiplegenomes.RAST.CDS.433, Aliivibrio_sp._A10_bc56__testmultiplegenomes.RAST.CDS.2660, Aliivibrio_sp._A10_bc56__testmultiplegenomes.RAST.CDS.1714

Subsystem: Purine synthesis